One subsystem of Lactobacillus coryniformis subsp. coryniformis CECT 5711 (Tjmoutinho/Lactobacillus), a genome-scale metabolic model of Loigolactobacillus coryniformis subsp. coryniformis CECT 5711: 3 reactions and 2 genes.
The model file names no subsystems; reactions are grouped by the subsystem or pathway that their identifiers have in BiGG, VMH, KEGG or MetaCyc, so a group may be only a fragment of its pathway.

- H2O + NAD + 1-Hydroxy-2-naphthaldehyde ⇌ NADH + 2 H+ + 1-Hydroxy-2-naphthoate in the cytosol. rxn03921 (EC 1.2.1.-), encoded by 1185325_._3_._peg_._2363.
- H2O + 2-Hydroxy-6-oxo-6-(2-carboxyphenyl)-hexa-2,4-dienoate ⇌ H+ + Oxopent-4-enoate + Phthalate in the cytosol. rxn07609 (EC 3.7.1.-), encoded by 1185325_._3_._peg_._226.
- H2O + NAD + o-Formylbenzoic acid ⇌ NADH + 2 H+ + Phthalate in the cytosol. 2-formylbenzoate:NAD+ oxidoreductase (EC 1.2.1.78), encoded by 1185325_._3_._peg_._2363.

Genes: 1185325_._3_._peg_._2363, 1185325_._3_._peg_._226

Subsystem: Polycyclic aromatic hydrocarbon degradation